One subsystem of AGORA2 Campylobacter jejuni subsp jejuni LMG 23211, a genome-scale metabolic model of Campylobacter jejuni subsp jejuni LMG 23211, version 2.01: 29 reactions and 23 genes.

- chorismate + L-glutamine → 4-amino-4-deoxychorismate + L-glutamate in the cytosol. 4-amino-4-deoxychorismate synthase (EC 2.6.1.85), encoded by 889238.3.943_21.peg or 889238.3.944_22.peg. MetaNetX MNXR30623.
- 4-amino-4-deoxychorismate → 4-Aminobenzoate + proton + Pyruvate in the cytosol. 4-aminobenzoate synthase (EC 4.1.3.38), encoded by 889238.3.944_22.peg. MetaNetX MNXR467.
- 2-Amino-4-hydroxy-6-hydroxymethyl-7,8-dihydropteridine + 4-Aminobenzoate → Dihydropteroate + Water in the cytosol. dihydropteroate synthase (EC 2.5.1.15), encoded by (CJE96_RS07450 or WP_004316459.1) or WP_004316393.1. MetaNetX MNXR1587.
- ATP + Dihydropteroate + L-glutamate → ADP + 7,8-Dihydrofolate + proton + hydrogenphosphate in the cytosol. dihydrofolate synthase (EC 6.3.2.12), encoded by 889238.3.382_11_19.peg. MetaNetX MNXR32670.
- 7,8-Dihydrofolate + Nicotinamide adenine dinucleotide phosphate ⇌ Folate + Nicotinamide adenine dinucleotide phosphate - reduced in the cytosol. dihydrofolate reductase (EC 1.5.1.3), encoded by CJE96_RS07450. MetaNetX MNXR2269.
- 7,8-Dihydrofolate + proton + Nicotinamide adenine dinucleotide phosphate - reduced ⇌ Nicotinamide adenine dinucleotide phosphate + 5,6,7,8-Tetrahydrofolate in the cytosol. Dihydrofolate Reductase (EC 1.5.1.3), encoded by 889238.3.233_16.peg. Rhea 15012; KEGG R00939; MetaNetX MNXR97401.
- 5-formyltetrahydrofolate(2-) + L-glutamate ⇌ proton + N-Formyl-L-glutamate + 5,6,7,8-Tetrahydrofolate in the cytosol. 5-Formyltetrahydrofolate:L-glutamate N-formiminotransferase, encoded by CJE96_RS05640 or WP_002937110.1.
- ATP + L-glutamate + 5,6,7,8-Tetrahydrofolate → ADP + proton + hydrogenphosphate + Tetrahydrofolyl-[Glu](2) in the cytosol. TetrahydrofolateL-glutamate gamma-ligase (ADP-forming) (EC 6.3.2.17), encoded by 889238.3.382_11_19.peg. MetaNetX MNXR82872.
- 5-Formiminotetrahydrofolate + L-glutamate ⇌ N-Formimidoyl-L-glutamate + proton + 5,6,7,8-Tetrahydrofolate in the cytosol. Glutamate formiminotransferase (EC 2.1.2.5) @ Glutamate formyltransferase, encoded by WP_002937110.1 or CJE96_RS05640. MetaNetX MNXR32839.
- Glycine + Nicotinamide adenine dinucleotide + 5,6,7,8-Tetrahydrofolate → Carbon dioxide + 5,10-Methylenetetrahydrofolate + Nicotinamide adenine dinucleotide - reduced + Ammonium in the cytosol. Glycine Cleavage System (EC 2.1.2.10), encoded by WP_002937159.1 or CJE96_RS05370. MetaNetX MNXR83036.
- 5-Methyltetrahydrofolate + Nicotinamide adenine dinucleotide phosphate ⇌ 2 proton + 5,10-Methylenetetrahydrofolate + Nicotinamide adenine dinucleotide phosphate - reduced in the cytosol. methylenetetrahydrofolate reductase NADPH2 (EC 1.5.1.20), encoded by CJE96_RS03435. MetaNetX MNXR3645.
- 5,10-Methylenetetrahydrofolate + Nicotinamide adenine dinucleotide phosphate ⇌ 5,10-Methenyltetrahydrofolate + Nicotinamide adenine dinucleotide phosphate - reduced in the cytosol. Methylenetetrahydrofolate Dehydrogenase (NADP) (EC 1.5.1.5), encoded by CJE96_RS03950 and CJE96_RS03950. Rhea 22815; KEGG R01220; MetaNetX MNXR101749.
- 5-formyltetrahydrofolate(2-) + proton ⇌ Water + 5,10-Methenyltetrahydrofolate in the cytosol. aminomethyltransferase, encoded by WP_002937159.1 or CJE96_RS05370. MetaNetX MNXR2272.
- Water + 5,10-Methenyltetrahydrofolate ⇌ 10-Formyltetrahydrofolate + proton in the cytosol. Methenyltetrahydrofolate Cyclohydrolase (EC 3.5.4.9), encoded by CJE96_RS03950 and CJE96_RS03950. Rhea 23703; KEGG R01655; MetaNetX MNXR101748.
- 10-Formyltetrahydrofolate + ATP + 4 L-glutamate → 10-formyltetrahydrofolate-[Glu](5) + ADP + 3 Water + proton + hydrogenphosphate in the cytosol. Folylpolyglutamate Synthetase (10Fthf) (EC 6.3.2.17), encoded by CJE96_RS06710 and CJE96_RS06710. MetaNetX MNXR81305.
- 10-Formyltetrahydrofolate + Water → Formate + proton + 5,6,7,8-Tetrahydrofolate in the cytosol. formyltetrahydrofolate deformylase (EC 3.5.1.10), encoded by WP_002852510.1 or CJE96_RS01380. MetaNetX MNXR2317.
- ATP + 7,8-Dihydrofolate + Formate ⇌ 10-Formyldihydrofolate + ADP + hydrogenphosphate in the cytosol. Formate:dihydrofolate ligase (ADP-forming), encoded by WP_002937555.1.
- N2-Formyl-N1-(5-phospho-D-ribosyl)glycinamide + 2 proton + 5,6,7,8-Tetrahydrofolate ⇌ N1-(5-Phospho-D-ribosyl)glycinamide + Water + 5,10-Methenyltetrahydrofolate in the cytosol. rxn03005, encoded by CJE96_RS05370 or WP_002937159.1.
- 2-Amino-4-hydroxy-6-hydroxymethyl-7,8-dihydropteridine diphosphate + 4-Aminobenzoate → Dihydropteroate + Diphosphate in the cytosol. dihydropteroate synthase (EC 2.5.1.15), encoded by 889238.3.233_16.peg. MetaNetX MNXR69004.
- meso-2,6-Diaminoheptanedioate + Water + Nicotinamide adenine dinucleotide phosphate ⇌ proton + L-2-Amino-6-oxopimelate + Nicotinamide adenine dinucleotide phosphate - reduced + Ammonium in the cytosol. Meso-diaminopimelate D-dehydrogenase (EC 1.4.1.16), encoded by 889238.3.501.peg. MetaNetX MNXR93769.
- 7,8-dihydroneopterin 3-triphosphate(4-) + Water → Dihydroneopterin monophosphate + proton + Diphosphate in the cytosol. Dihydroneopterin triphosphate pyrophosphatase (EC 3.6.1.-), no gene assigned. MetaNetX MNXR1717.
- Dihydroneopterin monophosphate + Water → Dihydroneopterin + hydrogenphosphate in the cytosol. Dihydroneopterin monophosphate dephosphorylase (EC 3.6.1.-), no gene assigned. MetaNetX MNXR1716.
- Dihydroneopterin → 2-Amino-4-hydroxy-6-hydroxymethyl-7,8-dihydropteridine + glycolaldehyde in the cytosol. dihydroneopterin aldolase (EC 4.1.2.25), encoded by 889238.3.546_7.peg. MetaNetX MNXR1567.
- 2-Amino-4-hydroxy-6-hydroxymethyl-7,8-dihydropteridine + ATP → 2-Amino-4-hydroxy-6-hydroxymethyl-7,8-dihydropteridine diphosphate + AMP + proton in the cytosol. 2-amino-4-hydroxy-6-hydroxymethyldihydropteridine diphosphokinase (EC 2.7.6.3), encoded by 889238.3.1485.peg. MetaNetX MNXR55638.
- 5-formyltetrahydrofolate(2-) + ATP → ADP + 5,10-Methenyltetrahydrofolate + hydrogenphosphate in the cytosol. 5-Formethyltetrahydrofolate Cyclo-Ligase (EC 6.3.3.2), encoded by WP_002937832.1 or CJE96_RS03465. Rhea 10491; KEGG R02301; MetaNetX MNXR99668.
- GTP + Water → Formamidopyrimidine nucleoside triphosphate in the cytosol. GTP 7, 8-8, 9-Dihydrolase (EC 3.5.4.16), encoded by CJE96_RS05335. MetaNetX MNXR2834.
- Formamidopyrimidine nucleoside triphosphate + Water → 2,5-Diaminopyrimidine nucleoside triphosphate + Formate + proton in the cytosol. Formamidopyrimidine Nucleoside Triphosphate 7, 8-8, 9-Dihydrolase (EC 3.5.4.16), encoded by CJE96_RS05335. MetaNetX MNXR85297.
- 2,5-Diaminopyrimidine nucleoside triphosphate → 2,5-Diamino-6-(5-triphosphoryl-3,4-trihydroxy-2-oxopentyl)- amino-4-oxopyrimidine in the cytosol. GTP 7, 8-8, 9-Dihydrolase (EC 3.5.4.16), encoded by CJE96_RS05335. MetaNetX MNXR74388.
- 7,8-dihydroneopterin 3-triphosphate(4-) + Water → 2,5-Diamino-6-(5-triphosphoryl-3,4-trihydroxy-2-oxopentyl)- amino-4-oxopyrimidine in the cytosol. 2-Amino-4-Hydroxy-6- (Erythro-1, 2, 3-Trihydroxypropyl) Dihydropteridine Triphosphate 7, 8-8, 9-Dihydrolase (EC 3.5.4.16), encoded by CJE96_RS05335. MetaNetX MNXR74304.

Genes: CJE96_RS05640, WP_002937110.1, 889238.3.944_22.peg, 889238.3.943_21.peg, 889238.3.501.peg, CJE96_RS07450, 889238.3.233_16.peg, 889238.3.382_11_19.peg, 889238.3.546_7.peg, WP_004316459.1, WP_004316393.1, WP_002937555.1, WP_002937159.1, CJE96_RS05370, CJE96_RS06710, WP_002937832.1, CJE96_RS03465, WP_002852510.1, CJE96_RS01380, 889238.3.1485.peg, CJE96_RS03435, CJE96_RS03950, CJE96_RS05335

Subsystem: Folate metabolism